Starch and sucrose metabolism in Aerococcus urinae
Subsystem of 1376.123 (emmamglass/ProbioticsAndWomensHealth), a genome-scale metabolic model of Aerococcus urinae. It holds 9 reactions and 12 genes.
The model file names no subsystems; reactions are grouped by the subsystem or pathway that their identifiers have in BiGG, VMH, KEGG or MetaCyc, so a group may be only a fragment of its pathway.
The model names genes by KEGG entries, such as aun:AWM73_07900. These are probably homologs, not this organism's own genes.

1. beta-D-Glucose 1-phosphate 1,6-phosphomutase (rxn01967_c), EC 5.4.2.6
   beta-D-Glucose 1-phosphate ⇌ beta-D-Glucose 6-phosphate  (cytosol)
   Genes: aun:AWM73_07900 or aur:HMPREF9243_0303

2. 1,4-alpha-D-Glucan:orthophosphate alpha-D-glucosyltransferase (rxn31426_c), EC 2.4.1.1
   Glucose-1-phosphate + Amylose ⇌ Starch + Phosphate  (cytosol)
   Genes: aun:AWM73_01010 or aun:AWM73_06220 or aun:AWM73_06605

3. R06212 (rxn15604_c), EC 2.7.1.69
   Sucrose + Protein N-pros-phosphohistidine ⇌ 6-Phosphosucrose + Protein histidine  (cytosol)
   Genes: aun:AWM73_06390 or aun:AWM73_08095

4. Beta-Fructofuranosidase (rxn30018_c), EC 3.2.1.26
   H2O + 6-Phosphosucrose ⇌ D-glucose-6-phosphate + D-Fructose  (cytosol)
   Genes: aun:AWM73_06395

5. rxn11965 (rxn11965_c), EC 2.7.1.69
   TRHL + Protein N-pros-phosphohistidine ⇌ Trehalose 6-phosphate + Protein histidine  (cytosol)
   Genes: aun:AWM73_07645

6. Protein-N(pai)-phosphohistidine:sugar N(pai)-phosphotransferase (rxn15449_c), EC 2.7.1.69
   Maltose + Protein N-pros-phosphohistidine ⇌ maltose-6-phosphate + Protein histidine  (cytosol)
   Genes: aun:AWM73_07645

7. maltose glucohydrolase (rxn32595_c), EC 3.2.1.20
   Maltose + H2O ⇌ 2 ALPHA-D-GLUCOSE  (cytosol)
   Genes: laci:CW733_16145

8. R06088 (rxn28256_c), EC 3.2.1.20, 3.2.1.26, 3.2.1.48
   H2O + Sucrose ⇌ FRUCTOSE + ALPHA-D-GLUCOSE  (cytosol)
   Genes: laci:CW733_16145 or aun:AWM73_06395

9. Adenosine Diphosphate Glucose Pyrophosphorylase (rxn19776_c), EC 2.7.7.27
   ATP + Glucose-1-phosphate → ADPglucose + PPi  (cytosol)
   Genes: aun:AWM73_03975 or aun:AWM73_03970